# Cardiolipin Biosynthesis CL(13:0/i-17:0/20:0/i-20:0) (SMP0198296)

Organism: Homo sapiens
Category: Metabolite Pathway / Metabolic

## Description
Cardiolipin (CL) is an important component of the inner mitochondrial membrane where it constitutes about 20% of the total lipid composition. It is essential for the optimal function of numerous enzymes that are involved in mitochondrial energy metabolism (Wikipedia). Cardiolipin biosynthesis occurs mainly in the mitochondria, but there also exists an alternative synthesis route for CDP-diacylglycerol that takes place in the endoplasmic reticulum. This second route may supplement this pathway. All membrane-localized enzymes are coloured dark green in the image. First, dihydroxyacetone phosphate (or glycerone phosphate) from glycolysis is used by the cytosolic enzyme glycerol-3-phosphate dehydrogenase [NAD(+)] to synthesize sn-glycerol 3-phosphate. Second, the mitochondrial outer membrane enzyme glycerol-3-phosphate acyltransferase esterifies an acyl-group to the sn-1 position of sn-glycerol 3-phosphate to form 1-acyl-sn-glycerol 3-phosphate (lysophosphatidic acid or LPA). Third, the enzyme 1-acyl-sn-glycerol-3-phosphate acyltransferase converts LPA into phosphatidic acid (PA or 1,2-diacyl-sn-glycerol 3-phosphate) by esterifying an acyl-group to the sn-2 position of the glycerol backbone. PA is then transferred to the inner mitochondrial membrane to continue cardiolipin synthesis. Fourth, magnesium-dependent phosphatidate cytidylyltransferase catalyzes the conversion of PA into CDP-diacylglycerol. Fifth, CDP-diacylglycerol--glycerol-3-phosphate 3-phosphatidyltransferase synthesizes phosphatidylglycerophosphate (PGP). Sixth, phosphatidylglycerophosphatase and protein-tyrosine phosphatase dephosphorylates PGP to form phosphatidylglycerol (PG). Last, cardiolipin synthase catalyzes the synthesis of cardiolipin by transferring a phosphatidyl group from a second CDP-diacylglycerol to PG. It requires a divalent metal cation cofactor.

## References
PMID 16678169, PMID 21173190, PMID 22409430, PMID 16460752, PMID 24549054, PMID 7772607, PMID 14702039, PMID 17974005